One subsystem of AGORA2 Acinetobacter baumannii AB 2007 09 110 01 7, a genome-scale metabolic model of Acinetobacter baumannii AB 2007 09 110 01 7, version 2.01: 11 reactions and 18 genes.

1. (S)-3-Hydroxybutanoyl-coa[c] 3-epimerase, EC 5.1.2.3
   (S)-3-hydroxybutanoyl-CoA(4-) <=> (R)-3-hydroxybutanoyl-CoA(4-)  (cytosol)
   Genes: B748_RS0109035 or B748_RS0117550
   MetaNetX MNXR6494

2. Acetyl-CoA:acetoacetyl-CoA transferase, reversible, EC 2.8.3.8
   Acetoacetyl-CoA + Acetate <=> Acetoacetate + Acetyl-CoA  (cytosol)
   Genes: unknown gene and B748_RS0106620
   MetaNetX MNXR340

3. acetoin dehydrogenase complex, EC 2.3.1.190
   (R)-Acetoin + CoA + NAD+ <=> Acetaldehyde + Acetyl-CoA + H+ + NADH  (cytosol)
   Genes: B748_RS0106790 and B748_RS0106775 and B748_RS0106785 and B748_RS0106780
   MetaNetX MNXR9077

4. Acetyl-CoA:butyrate-CoA transferase, reversible, EC 2.8.3.8
   Acetate + Butanoyl-CoA <=> Acetyl-CoA + Butyrate  (cytosol)
   Genes: unknown gene and B748_RS0106620
   MetaNetX MNXR980

5. acyl-CoA dehydrogenase (hexanoyl-CoA), EC 1.3.8.1
   H+ + trans-Hex-2-enoyl-CoA + NADH <=> Hexanoyl-CoA (n-C6:0CoA) + NAD+  (cytosol)
   Genes: B748_RS0118945 or B748_RS0115325 or B748_RS0106380 or B748_RS0116985
   MetaNetX MNXR413

6. R R butanediol dehydrogenase, EC 1.1.1.4
   R R 2 3 Butanediol + NAD+ <=> (R)-Acetoin + H+ + NADH  (cytosol)
   Genes: B748_RS0106765
   MetaNetX MNXR79587

7. Hydroxymethylglutaryl-CoA lyase, EC 4.1.3.4
   Hydroxymethylglutaryl-CoA => Acetoacetate + Acetyl-CoA  (cytosol)
   Genes: B748_RS0105525
   MetaNetX MNXR2984

8. malate decarboxylating oxidoreductase (decarboxylating), EC 1.1.1.83
   D-Malate + NAD+ => CO2 + NADH + Pyruvate  (cytosol)
   Genes: B748_RS0105225 and B748_RS0105225
   MetaNetX MNXR3382

9. (S,S)-Butane-2,3-diol:NAD+ oxidoreductase, EC 1.1.1.76
   (S,S)-2,3-Butanediol + NAD+ <=> (S)-Acetoin + H+ + NADH  (cytosol)
   Genes: B748_RS0106765 or B748_RS0106770
   MetaNetX MNXR7182

10. acyl-CoA dehydrogenase (butanoyl-CoA), EC 1.3.8.1
   crotonoyl-CoA(4-) + H+ + NADH <=> Butanoyl-CoA + NAD+  (cytosol)
   Genes: (B748_RS0106380 or B748_RS0116985 or B748_RS0115325 or B748_RS0118945) or (B748_RS0113770 or B748_RS0109600)
   MetaNetX MNXR410

11. acyl-CoA dehydrogenase (butanoyl-CoA)
   Butanoyl-CoA + FAD => crotonoyl-CoA(4-) + FADH2  (cytosol)
   Genes: B748_RS0105505

Subsystem: Butanoate metabolism